AGORA2 Enterococcus faecalis AR01 DG: Phenylalanine metabolism
Organism: Enterococcus faecalis AR01 DG
11 reactions and 12 genes.

reaction | equation | compartment | EC | gene rule | PMID
3-deoxy-D-arabino-heptulosonate 7-phosphate synthetase | D-Erythrose 4-phosphate + H2O + Phosphoenolpyruvate → 2-Dehydro-3-deoxy-D-arabino-heptonate 7-phosphate + phosphate | cytosol | 4.1.2.15 | EFFG_RS11350 and unknown genes | -
3-dehydroquinate synthase | 2-Dehydro-3-deoxy-D-arabino-heptonate 7-phosphate → 3-Dehydroquinate + phosphate | cytosol | 4.2.3.4 | EFFG_RS11355 | -
3-dehydroquinate dehydratase, irreversible | 3-Dehydroquinate → 3-Dehydroshikimate + H2O | cytosol | 4.2.1.10 | EFFG_RS12135 | -
shikimate dehydrogenase | 3-Dehydroshikimate + H+ + NADPH ⇌ NADP+ + Shikimate | cytosol | 1.1.1.25 | EFFG_RS11345 | -
shikimate kinase | ATP + Shikimate → ADP + H+ + Shikimate 5-phosphate | cytosol | 2.7.1.71 | 565651.6.148_1.peg | -
3-phosphoshikimate 1-carboxyvinyltransferase | Phosphoenolpyruvate + Shikimate 5-phosphate ⇌ 5-O-(1-Carboxyvinyl)-3-phosphoshikimate + phosphate | cytosol | 2.5.1.19 | 565651.6.147.peg | -
chorismate synthase | 5-O-(1-Carboxyvinyl)-3-phosphoshikimate → chorismate + phosphate | cytosol | 4.2.3.5 | 565651.6.145.peg | -
chorismate mutase | chorismate → Prephenate | cytosol | 5.4.99.5 | 565651.6.1656_10.peg | -
L-arogenate:2-oxoglutarate aminotransferase | L-Arogenate + Oxaloacetate ⇌ L-aspartate + Prephenate | cytosol | 2.6.1.57 | 565651.6.1574_21.peg or 565651.6.2045_21.peg or 565651.6.620_21.peg | -
prephenate dehydratase | H+ + Prephenate → CO2 + H2O + keto-phenylpyruvate | cytosol | 4.2.1.51 | 565651.6.149_13.peg | -
Phenylalanine Transaminase | 2-Oxoglutarate + L-phenylalanine ⇌ L-glutamate + keto-phenylpyruvate | cytosol | 2.6.1.1, 2.6.1.42, 2.6.1.5, 2.6.1.57, 2.6.1.58, 2.6.1.9 | 565651.6.1574_21.peg or 565651.6.2045_21.peg or 565651.6.620_21.peg | -

Genes: 565651.6.1656_10.peg, 565651.6.145.peg, EFFG_RS11350, EFFG_RS11355, EFFG_RS12135, 565651.6.1574_21.peg, 565651.6.2045_21.peg, 565651.6.620_21.peg, 565651.6.149_13.peg, 565651.6.147.peg, EFFG_RS11345, 565651.6.148_1.peg